A KEGG organism pathway
Organism: Listeria monocytogenes 10403S (serotype 1/2a) (Prokaryotes > Bacteria > Bacilli > Listeria)
Derived from the reference map by orthology, which does not show that the pathway is active here.

[Interactions and regulation (reference wiring, genes placed by orthology)]
  Orthophosphate is linked to the complex of LMRG_01753 [pstB]/LMRG_01752 [pstB] + LMRG_01751 [pstA] + LMRG_01750 [pstC] + LMRG_01749 [pstS] (relation type not given).
  L-Glutamine is linked to the complex of LMRG_02271 [glnQ] + LMRG_02270 [glnH] (relation type not given).
  Teichoic acid is linked to the complex of LMRG_00537 [tagH] + LMRG_00536 [tagG] (relation type not given).
  Hemine is linked to the complex of LMRG_02717 [hrtA]/LMRG_02687 [hrtA] + LMRG_02716 [hrtB]/LMRG_02686 [hrtB] (relation type not given).
  Spermidine/Putrescine is linked to the complex of LMRG_02790 [potA] + LMRG_02789 [potB] + LMRG_02788 [potC] + LMRG_02787 [potD] (relation type not given).
  Molybdate is linked to the complex of LMRG_00500 [modC] + LMRG_00501 [modB] + LMRG_00502 [modA] (relation type not given).
  L-Cystine is linked to the complex of LMRG_01497 [tcyN] + LMRG_01496 [tcyM] + LMRG_01495 [tcyL] + LMRG_01494 [tcyK] (relation type not given).
  Bacitracin is linked to the complex of LMRG_02524 [bceA]/LMRG_01268 [bceA] + LMRG_01269 [bceB]/LMRG_02525 [bceB] (relation type not given).
  L-Arginine/L-Lysine/L-Histidine is linked to the complex of LMRG_01581 [artQ] + LMRG_01580 [artR] (relation type not given).
  Maltose/Maltodextrin is linked to LMRG_02597 [msmX] (relation type not given).
  Betaine/Choline/L-Proline is linked to the complex of LMRG_02114 [proV] + LMRG_02115 [proW] + LMRG_02116 [proX] (relation type not given).
  Betaine/Choline/L-Proline is linked to the complex of LMRG_00873 [opuA]/LMRG_00880 [opuA] + LMRG_00874 [opuC]/LMRG_00877 [opuBD]/LMRG_00879 [opuBD] + LMRG_00874 [opuC]/LMRG_00878 [opuC] (relation type not given).
  Galactose oligosaccharide/Cyclomaltodextrin/Maltodextrin is linked to the complex of LMRG_02597 [msmX] + LMRG_01277 [ganQ] + LMRG_01278 [ganP] + LMRG_01279 [cycB] (relation type not given).
  Melibiose/Raffinose/Isomaltotriose is linked to LMRG_02597 [msmX] (relation type not given).
  Mannitol/D-Sorbitol is linked to LMRG_02597 [msmX] (relation type not given).
  D-Methionine is linked to the complex of LMRG_02587 [metN]/LMRG_01829 [metN] + LMRG_02588 [metI]/LMRG_01830 [metI] + LMRG_02586 [metQ]/LMRG_01831 [metQ] (relation type not given).
  Sucrose/Maltose/alpha,alpha-Trehalose is linked to LMRG_02597 [msmX] (relation type not given).
  Aldotetraouronic acid is linked to the complex of LMRG_01156 [lplC] + LMRG_01157 [lplB] + LMRG_01155 [lplA] (relation type not given).
  Oligopeptide is linked to the complex of LMRG_01640 [oppF] + LMRG_01639 [oppD] + LMRG_01638 [oppC] + LMRG_01637 [oppB] + LMRG_01636 [oppA] (relation type not given).
  Cellobiose is linked to LMRG_02597 [msmX] (relation type not given).
  alpha-1,5-L-Arabinobiose/alpha-1,5-L-Arabinotriose/alpha-1,5-L-Arabinotetraose is linked to LMRG_02597 [msmX] (relation type not given).
  Chitobiose is linked to LMRG_02597 [msmX] (relation type not given).
  Manganese is linked to the complex of LMRG_00996 [mntA] + LMRG_00995 [mntB] + LMRG_00994 [mntC] (relation type not given).
  D-Glucose/D-Mannose is linked to LMRG_02597 [msmX] (relation type not given).
  Adenosine/Inosine/Uridine is linked to the complex of LMRG_00840 [bmpA] + LMRG_00843 [nupC] + LMRG_00841 [nupA] + LMRG_00842 [nupB] (relation type not given).
  Zinc cation is linked to the complex of LMRG_02399 [znuC]/LMRG_00899 [znuC] + LMRG_02400 [znuB]/LMRG_00898 [znuB] + LMRG_02398 [znuA]/LMRG_01296 [znuA] (relation type not given).
  Cobalt ion is linked to the complex of LMRG_00652 [cbiQ] + LMRG_00650 [cbiM] + LMRG_00653 [cbiO] + LMRG_00651 [cbiN] (relation type not given).
  Nickel is linked to the complex of LMRG_00652 [cbiQ] + LMRG_00650 [cbiM] + LMRG_00653 [cbiO] (relation type not given).
  Biotin is linked to LMRG_00281 [bioY] (relation type not given).
  Biotin is linked to the complex of LMRG_02143 [ecfT]/LMRG_02179 [ecfT] + LMRG_02145 [ecfA1] + LMRG_00281 [bioY] + LMRG_02144 [ecfA2] (relation type not given).

[Genes]
  LMRG_00502: molybdate ABC transporter periplasmic molybdate-binding protein [K02020]
  LMRG_00501: molybdate transport system permease [K02018]
  LMRG_00500: molybdate transport system ATP-binding protein [K02017; EC 7.3.2.5]
  LMRG_02787: spermidine/putrescine transport system substrate-binding protein [K11069]
  LMRG_02788: spermidine/putrescine transport system permease [K11070]
  LMRG_02789: spermidine/putrescine transport system permease [K11071]
  LMRG_02790: spermidine/putrescine transport system ATP-binding protein [K11072; EC 7.6.2.11]
  LMRG_02116: glycine betaine-binding protein [K02002]
  LMRG_02115: glycine betaine/proline transport system permease [K02001]
  LMRG_02114: glycine betaine/proline transport system ATP-binding protein [K02000; EC 7.6.2.9]
  LMRG_00874: hypothetical protein [K05845, K05846]
  LMRG_00878: osmoprotectant transport system substrate-binding protein [K05845]
  LMRG_00877: osmoprotectant transport system permease [K05846]
  LMRG_00879: osmoprotectant transport system permease [K05846]
  LMRG_00873: osmoprotectant transport system ATP-binding protein [K05847; EC 7.6.2.9]
  LMRG_00880: osmoprotectant transport system ATP-binding protein [K05847; EC 7.6.2.9]
  LMRG_02597: maltose/maltodextrin transport system ATP-binding protein [K10112; EC 7.5.2.-]
  LMRG_01279: maltose/maltodextrin transport system substrate-binding protein [K15770]
  LMRG_01278: maltose/maltodextrin transport system permease [K15771]
  LMRG_01277: maltose/maltodextrin transport system permease [K15772]
  LMRG_01155: multiple sugar transport system substrate-binding protein [K17318]
  LMRG_01157: multiple sugar transport system permease [K17319]
  LMRG_01156: multiple sugar transport system permease [K17320]
  LMRG_00840: ABC transport system [K07335]
  LMRG_00842: simple sugar transport system permease [K23535]
  LMRG_00843: simple sugar transport system permease [K23536]
  LMRG_00841: simple sugar transport system ATP-binding protein [K23537]
  LMRG_01749: phosphate transport system substrate-binding protein [K02040]
  LMRG_01750: phosphate ABC transporter permease PstC [K02037]
  LMRG_01751: phosphate ABC transporter permease PstA [K02038]
  LMRG_01753: phosphate ABC transporter ATP-binding protein [K02036; EC 7.3.2.1]
  LMRG_01752: phosphate ABC transporter [K02036; EC 7.3.2.1]
  LMRG_02270: glutamine ABC transporter [K10036, K10037]
  LMRG_02271: polar amino acid transport system ATP-binding protein [K10038; EC 7.4.2.1]
  LMRG_01494: polar amino acid transport system substrate-binding protein [K16957]
  LMRG_01495: polar amino acid transport system permease [K16958]
  LMRG_01496: polar amino acid transport system permease [K16959]
  LMRG_01497: polar amino acid transport system ATP-binding protein [K16960; EC 7.4.2.1]
  LMRG_01581: hypothetical protein [K17077, K23059]
  LMRG_01580: polar amino acid transport system ATP-binding protein [K23060; EC 7.4.2.1]
  LMRG_02586: D-methionine transport system substrate-binding protein [K02073]
  LMRG_01831: D-methionine transport system substrate-binding protein [K02073]
  LMRG_02588: D-methionine transport system permease [K02072]
  LMRG_01830: ABC transport system permease [K02072]
  LMRG_02587: methionine import ATP-binding protein metN 1 [K02071]
  LMRG_01829: methionine import ATP-binding protein metN 2 [K02071]
  LMRG_01636: peptide/nickel transport system substrate-binding protein [K15580]
  LMRG_01637: peptide/nickel transport system permease [K15581]
  LMRG_01638: peptide/nickel transport system permease [K15582]
  LMRG_01639: peptide/nickel transport system ATP-binding protein [K15583]
  LMRG_01640: oligopeptide transport ATP-binding protein oppF [K10823]
  LMRG_00994: manganese-binding lipoprotein mntA [K19975]
  LMRG_00995: manganese transport system membrane protein mntC [K19976]
  LMRG_00996: manganese/iron transport system ATP-binding protein [K19973; EC 7.2.2.5]
  LMRG_02398: zinc transport system substrate-binding protein [K09815]
  LMRG_01296: zinc transport system substrate-binding protein [K09815]
  LMRG_02400: zinc transport system permease [K09816]
  LMRG_00898: zinc transport system permease [K09816]
  LMRG_02399: zinc transport system ATP-binding protein [K09817; EC 7.2.2.20]
  LMRG_00899: zinc uptake system ATP-binding protein zurA [K09817; EC 7.2.2.20]
  LMRG_00651: cobalt transporter [K02009]
  LMRG_00650: cobalamin biosynthesis protein CbiM [K02007]
  LMRG_00652: cobalt ABC transporter [K02008]
  LMRG_00653: ABC transporter ATP-binding protein [K02006]
  LMRG_00281: biotin biosynthesis protein BioY [K03523]
  LMRG_02143: cobalt/nickel transport system permease [K16785]
  LMRG_02179: cobalt/nickel transport system permease [K16785]
  LMRG_02145: cobalt import ATP-binding protein cbiO 2 [K16786; EC 7.-.-.-]
  LMRG_02144: cobalt/nickel transport system ATP-binding protein [K16787; EC 7.-.-.-]
  LMRG_02087: ABC-2 type transport system permease [K11051]
  LMRG_02086: methionine ABC transporter ATP-binding protein [K11050]
  LMRG_00536: teichoic acid transport system permease [K09692]
  LMRG_00537: teichoic acids export ATP-binding protein tagH [K09693; EC 7.5.2.4]
  LMRG_02716: hypothetical protein [K09813]
  LMRG_02686: hypothetical protein [K09813]
  LMRG_02717: hypothetical protein [K09814; EC 7.6.2.-]
  LMRG_02687: hypothetical protein [K09814; EC 7.6.2.-]
  LMRG_01269: hypothetical protein [K11632]
  LMRG_02525: hypothetical protein [K11632]
  LMRG_02524: hypothetical protein [K11631]
  LMRG_01268: hypothetical protein [K11631]
  LMRG_01742: cell division transport system permease [K09811]
  LMRG_01741: cell division ATP-binding protein FtsE [K09812]
  LMRG_01593: hypothetical protein [K16919]
  LMRG_01927: hypothetical protein [K16919]
  LMRG_01592: ABC-2 type transport system ATP-binding protein [K16921]
  LMRG_01926: antibiotic transport system ATP-binding protein [K16921]
  LMRG_01315: ABC transporter [K18889]
  LMRG_02357: ABC transporter [K18889]
  LMRG_02356: ABC transporter [K18890]
  LMRG_01316: ABC transporter [K18890]
  LMRG_01951: ABC transporter [K18104; EC 7.6.2.2]
  LMRG_01945: ABC transporter [K18891]
  LMRG_01944: ABC transporter [K18892]
  LMRG_00290: ABC transporter [K18887]
  LMRG_00291: ABC transporter [K18888]
  LMRG_01981: ABC transporter CydDC cysteine exporter CydC [K16012]
  LMRG_01980: ABC transporter CydDC cysteine exporter CydD [K16013]
  LMRG_02019: ABC transporter ATP-binding protein [K18231]

[Compounds on the reference map, across all species]
Orthophosphate; L-Glutamate; D-Glucose; Heme; Manganese; Glycine; Zinc cation; L-Alanine; L-Lysine; L-Aspartate; Glutathione; Sulfate; L-Arginine; L-Glutamine; L-Serine; Copper; L-Ornithine; L-Phenylalanine; Urea; Nitrite; Sucrose; sn-Glycerol 3-phosphate; D-Fructose; Oligopeptide; Dipeptide; Choline; Glycerol; Biotin; D-Ribose; L-Leucine; Putrescine; L-Histidine; myo-Inositol; N-Acetyl-D-glucosamine; L-Proline; L-Amino acid; D-Mannose; Cobalt ion; D-Xylose; L-Valine; Cellobiose; L-Threonine; Maltose; Adenosine; Lactose; Nitrate; Taurine; Riboflavin; L-Arabinose; HCO3-; Nickel; Inosine; Uridine; Spermidine; Thiosulfate; Deoxyguanosine; D-Galacturonate; Lipopolysaccharide; Thiamine; Xylitol; Guanosine; Mannitol; L-Isoleucine; 5-Aminolevulinate; Pectate; Cytidine; Carnitine; L-Cystine; Raffinose; Erythritol; Deoxyuridine; Deoxyadenosine; Betaine; D-Sorbitol; D-Methionine; Phospholipid; Deoxycytidine; Choline sulfate; Cyclomaltodextrin; alpha,alpha-Trehalose; Orthophosphoric monoester; Hydroxyproline; Inositol 1-phosphate; 4-Trimethylammoniobutanoate; 4-Amino-5-hydroxymethyl-2-methylpyrimidine; Sodium cation; Cyanate; D-Allose; Phthalate; Xylobiose; Bacitracin; Chitobiose; Nopaline; D-Rhamnose; Xanthosine; Lipoprotein; Maltotriose; Maltodextrin; Oleandomycin; Isomaltotriose; Digalacturonate; 2-Aminoethylphosphonate; Galactose oligosaccharide; Methyl beta-D-galactoside; (E)-4-(Trimethylammonio)but-2-enoate; Octopine; Ciprofloxacin; Melibiose; Deoxyinosine; Vitamin B12; Fe(III)hydroxamate; Fe(III)dicitrate; Fe-enterobactin; Molybdate; Norfloxacin; Capsular polysaccharide; Lipo-oligosaccharide; Teichoic acid; Hemine; Sparfloxacin; Moxifloxacin; Polymyxin B; Colistin sulfate; Fe2+; Fe3+; Alkanesulfonate; Coelichelin; AI-2; Mannopine; Nickel(2+); N-Formyl-4-amino-5-aminomethyl-2-methylpyrimidine; alpha-1,5-L-Arabinobiose; alpha-1,5-L-Arabinotriose; alpha-1,5-L-Arabinotetraose; Aldotetraouronic acid; Tungstate; D-Galactofuranose; S-Methyl-L-cysteine; Maltotetraose

Name of this pathway: ABC transporters - Listeria monocytogenes 10403S (serotype 1/2a)
KEGG pathway lmt02010
Class: Environmental Information Processing > Membrane transport

The ATP-binding cassette (ABC) transporters form one of the largest known protein families, and are widespread in bacteria, archaea, and eukaryotes. They couple ATP hydrolysis to active transport of a wide variety of substrates such as ions, sugars, lipids, sterols, peptides, proteins, and drugs. The structure of a prokaryotic ABC transporter usually consists of three components; typically two integral membrane proteins each having six transmembrane segments, two peripheral proteins that bind and hydrolyze ATP, and a periplasmic (or lipoprotein) substrate-binding protein. Many of the genes for the three components form operons as in fact observed in many bacterial and archaeal genomes. On the other hand, in a typical eukaryotic ABC transporter, the membrane spanning protein and the ATP-binding protein are fused, forming a multi-domain protein with the membrane-spanning domain (MSD) and the nucleotide-binding domain (NBD).
